Coproplasma_stercoravium_corn_gapFilled_adapted (ParkinsonLab/Chicken_microbiome): L-leucine degradation V (oxidative Stickland reaction)
Organism: an organism or community that the file does not name
3 reactions.

1. L-Leucine:2-oxoglutarate aminotransferase, EC 2.6.1.42
   2-Oxoglutarate + L-Leucine <-> L-Glutamate + 4MOP  (cytosol)

2. L-Valine:2-oxoglutarate aminotransferase, EC 2.6.1.42
   2-Oxoglutarate + L-Valine <-> L-Glutamate + 3-Methyl-2-oxobutanoate  (cytosol)

3. L-Isoleucine:2-oxoglutarate aminotransferase, EC 2.6.1.42
   2-Oxoglutarate + L-Isoleucine <-> L-Glutamate + 3MOP  (cytosol)